Glucosinolate biosynthesis in Methanobrevibacter ruminantium (strain ATCC 35063 / DSM 1093 / JCM 13430 / M1)
Subsystem of Path2Models BMID000000141367, a genome-scale metabolic model of Methanobrevibacter ruminantium (strain ATCC 35063 / DSM 1093 / JCM 13430 / M1). It holds 3 reactions and 2 genes.
The model assigns no subsystems; reactions are grouped by the KEGG pathway of their KEGG reaction, so a group may be only a fragment of its pathway. Arrows are two-way because the pipeline did not curate directions.

1. L-Valine:2-oxoglutarate aminotransferase (MNXR32586_i), EC 2.6.1.42, 2.6.1.6
   3-methyl-2-oxobutanoate + L-glutamate <=> L-valine zwitterion + 2-oxoglutarate  (intracellular)
   Genes: MRU_RS10595 or MetaCyc_GHDG_2171_MONOMER

2. L-Isoleucine:2-oxoglutarate aminotransferase (MNXR31743_i), EC 2.6.1.42, 2.6.1.67
   2-oxoglutarate + L-isoleucine zwitterion <=> (S)-3-methyl-2-oxovalerate + L-glutamate  (intracellular)
   Genes: MRU_RS10595 or MetaCyc_GHDG_2171_MONOMER

3. L-Leucine:2-oxoglutarate aminotransferase (MNXR31792_i), EC 2.6.1.42, 2.6.1.6, 2.6.1.67
   4-methyl-2-oxopentanoate + L-glutamate <=> L-leucine zwitterion + 2-oxoglutarate  (intracellular)
   Genes: MRU_RS10595 or MetaCyc_GHDG_2171_MONOMER

Genes: MRU_RS10595, MetaCyc_GHDG_2171_MONOMER